A KEGG organism pathway
Organism: Acidovorax sp. KKS102 (Prokaryotes > Bacteria > Betaproteobacteria > Acidovorax)
Projected from a reference pathway through KEGG orthologs, so not all of it need apply to this organism.

Reactions:
  di-trans,poly-cis-Undecaprenyl diphosphate => di-trans,poly-cis-Undecaprenyl phosphate. di-trans,poly-cis-Undecaprenyl diphosphate + H2O <=> di-trans,poly-cis-Undecaprenyl phosphate + Orthophosphate (R05627, EC 3.6.1.27). Catalysed by undecaprenyl-diphosphatase: C380_17705; undecaprenyl-diphosphatase: C380_22620.
  UDP-N-acetyl-D-glucosamine + di-trans,poly-cis-Undecaprenyl phosphate => N-Acetyl-alpha-D-glucosaminyl-diphospho-ditrans,octacis-undecaprenol. UDP-N-acetyl-D-glucosamine + di-trans,poly-cis-Undecaprenyl phosphate <=> N-Acetyl-alpha-D-glucosaminyl-diphospho-ditrans,octacis-undecaprenol + UMP (R12859, EC 2.7.8.33). Catalysed by UDP-GlcNAc:undecaprenyl-phosphate/decaprenyl-phosphate GlcNAc-1-phosphate transferase: C380_03235.
  UDP-N-acetyl-alpha-D-glucosamine => UDP-2-acetamido-4-dehydro-2,6-dideoxyglucose. UDP-N-acetyl-alpha-D-glucosamine <=> UDP-2-acetamido-4-dehydro-2,6-dideoxyglucose + H2O (R10266, EC 4.2.1.135). Catalysed by UDP-N-acetylglucosamine 4,6-dehydratase: C380_07400.

This pathway is Teichoic acid biosynthesis - Acidovorax sp. KKS102.
KEGG pathway ack00552
Class: Metabolism > Glycan biosynthesis and metabolism
